# Carbapenem biosynthesis - Clostridium perfringens 13
KEGG pathway cpe00332
Organism: Clostridium perfringens 13 (Prokaryotes > Bacteria > Clostridia > Clostridium)
Derived from the reference map by orthology, which does not show that the pathway is active here.
Class: Metabolism > Biosynthesis of other secondary metabolites

Carbapenems are broad-spectrum beta-lactam antibiotics, which are often considered as the antibiotics of last resort. A naturally occurring carbapenem, thienamycin, was first discovered in Streptomyces cattleya. This diagram shows how a simple carbapenem, carbapenem-3-carboxylate, is synthesized from malonyl-CoA and pyrroline-5-carboxylate. For structurally complex carbapenems, such as thienamycin, olivanic acid, epi-thienamycin and carbapenems of the OA-6129 group, uncertainty remains about the mechanism and timing for the inversion of the C-5 carbapenam bridgehead, the desaturation of the C-2/C-3 bond and the attachment of the C-2 and C-6 side chains.

## Reactions
L-Glutamate => L-Glutamyl 5-phosphate. ATP + L-Glutamate <=> ADP + L-Glutamyl 5-phosphate (R00239, EC 2.7.2.11). Catalysed by glutamate 5-kinase: CPE2579.
L-Glutamyl 5-phosphate => L-Glutamate 5-semialdehyde. L-Glutamate 5-semialdehyde + Orthophosphate + NADP+ <=> L-Glutamyl 5-phosphate + NADPH + H+ (R03313, EC 1.2.1.41). Catalysed by glutamate-5-semialdehyde dehydrogenase: CPE2578.
